Path2Models BMID000000141693: Tropane, piperidine and pyridine alkaloid biosynthesis
Organism: Bifidobacterium longum subsp. infantis (strain ATCC 15697 / DSM 20088 / JCM 1222 / NCTC 11817 / S12)
2 reactions and 3 genes.
The model assigns no subsystems; reactions are grouped by the KEGG pathway of their KEGG reaction, so a group may be only a fragment of its pathway. Arrows are two-way because the pipeline did not curate directions.

1. L-Phenylalanine:2-oxoglutarate aminotransferase, EC 2.6.1.1, 2.6.1.24, 2.6.1.42, 2.6.1.5, 2.6.1.57, 2.6.1.58, 2.6.1.60, 2.6.1.7, 2.6.1.9
   2-oxoglutarate + L-phenylalanine <=> keto-phenylpyruvate + L-glutamate  (intracellular)
   Genes: Blon_0824 or Blon_0491 or Blon_1439
   KEGG R00694

2. L-phenylalanine:pyruvate aminotransferase, EC 2.6.1.58
   pyruvate + L-phenylalanine <=> keto-phenylpyruvate + L-alanine zwitterion  (intracellular)
   Genes: Blon_0491 or Blon_0824 or Blon_1439
   KEGG R00692

Genes: Blon_0824, Blon_0491, Blon_1439